One subsystem of 1357994.3 (emmamglass/PATHGENN), a genome-scale metabolic model of Campylobacter jejuni subsp. jejuni 00-2425: 8 reactions and 9 genes.
The model file names no subsystems; reactions are grouped by the subsystem or pathway that their identifiers have in BiGG, VMH, KEGG or MetaCyc, so a group may be only a fragment of its pathway.
Gene identifiers with a prefix, such as cjs:CJS3_0429, appear to be sequence matches in KEGG and can belong to other species.

1. Thiamin Hydrolase, EC 3.5.99.2
   Toxopyrimidine + 4-Methyl-5--2-hydroxyethyl-thiazole → Thiamin + H2O  (cytosol)
   Genes: cjs:CJS3_0429

2. 1-Deoxy-D-Xylulose-5-Phosphate Synthase, EC 2.2.1.7
   Pyruvate + H+ + Glyceraldehyde3-phosphate → CO2 + 1-deoxy-D-xylulose5-phosphate  (cytosol)
   Genes: cje:Cj0321

3. Hydroxymethylpyrimidine Kinase (Phosphorylating), EC 2.7.1.49
   ATP + Toxopyrimidine ⇌ ADP + H+ + 4-Amino-5-phosphomethyl-2-methylpyrimidine  (cytosol)
   Genes: cje:Cj1082c

4. Hydroxymethylpyrimidine Phosphokinase, EC 2.7.4.7
   4-Amino-5-phosphomethyl-2-methylpyrimidine + ATP ⇌ 4-Amino-2-methyl-5-diphosphomethylpyrimidine + ADP  (cytosol)
   Genes: cje:Cj1082c

5. Tmp-Ppase, EC 2.5.1.3
   4-Methyl-5--2-phosphoethyl-thiazole + H+ + 4-Amino-2-methyl-5-diphosphomethylpyrimidine ⇌ Thiamine phosphate + PPi  (cytosol)
   Genes: cjj:CJJ81176_1064 or cje:Cj1081c

6. Rxnqt-4191.D, EC 3.1.3.-, 3.1.3.100, 3.1.3.2
   H2O + Thiamine phosphate → Phosphate + H+ + Thiamin  (cytosol)
   Genes: psuu:Psuf_007680 or llm:llmg_1854

7. Thiamin Diphosphate Phosphohydrolase, EC 3.6.1.15
   H2O + TPP ⇌ Phosphate + H+ + Thiamine phosphate  (cytosol)
   Genes: psuu:Psuf_007680

8. ATP:thiamin-phosphate phosphotransferase, EC 2.7.4.16
   ATP + Thiamine phosphate → ADP + TPP  (cytosol)
   Genes: fin:KQS_13370 or cje:Cj1458c

Subsystem: Thiamine metabolism